One subsystem of kegg_model (ArnaudBelcour/kegg2bipartitegraph), a genome-scale metabolic model of an organism or community that the file does not name: 7 reactions and 5 genes.

reaction | equation | compartment | EC | gene rule | PMID
R13342 | (19E)-Geissoschizine + Oxygen + [Reduced NADPH---hemoprotein reductase] + H+ → 3,17-Didehydrostemmadenine + [Oxidized NADPH---hemoprotein reductase] + 2 H2O | cytosol | - | K27780 | -
R13329 | 3,17-Didehydrostemmadenine → 17-Dehydropreakuammicine + H+ | cytosol | - | K27780 | -
17-dehydropreakuammicine hydrolase (decarboxylating) | 17-Dehydropreakuammicine + H2O → Norfluorocurarine + Methanol + CO2 | cytosol | - | K27781 | -
(19E)-cura-2(16),19-dien-17-al,[NADPH---hemoprotein reductase]:oxygen oxidoreductase (18-hydroxylating) | Norfluorocurarine + [Reduced NADPH---hemoprotein reductase] + Oxygen → 18-Hydroxynorfluorocurarine + [Oxidized NADPH---hemoprotein reductase] + H2O | cytosol | - | K27782 | -
17,18-epoxy-17-hydroxycur-19-ene:NADP+ oxidoreductase | 18-Hydroxynorfluorocurarine + NADPH + H+ → Wieland-Gumlich aldehyde + NADP+ | cytosol | - | K27783 | -
malonyl-CoA:17,18-epoxy-17-hydroxycur-19-ene N-malonyltransferase | Wieland-Gumlich aldehyde + Malonyl-CoA → Prestrychnine + CoA | cytosol | - | K27784 | -
R13336 | Prestrychnine → Strychnine + CO2 + H2O | cytosol | - | - | -

Subsystem: Strychnine biosynthesis, geissoschizine => strychnine